One subsystem of AGORA2 Staphylococcus aureus M1322, a genome-scale metabolic model of Staphylococcus aureus M1322, version 2.01: 33 reactions and 33 genes.

- Water + Salicin 6-phosphate → 2-(Hydroxymethyl)phenol + D-Glucose 6-phosphate in the cytosol. 6-phospho-beta-glucosidase (EC 3.2.1.86), encoded by U7U_RS14325.
- D-Glucose 6-phosphate ⇌ beta-D-glucose 6-phosphate in the cytosol. alpha-D-Glucose 6-phosphate ketol-isomerase (EC 5.3.1.9), encoded by U7U_RS04225.
- beta-D-glucose 6-phosphate ⇌ D-Fructose 6-phosphate in the cytosol. beta-D-Glucose 6-phosphate ketol-isomerase (EC 5.3.1.9), encoded by U7U_RS04225.
- ATP + D-Fructose 6-phosphate → ADP + D-Fructose 1,6-bisphosphate + proton in the cytosol. Phosphofructokinase (EC 2.7.1.11), encoded by 1158488.3.809_22.peg.
- D-Fructose 1,6-bisphosphate ⇌ Dihydroxyacetone phosphate + Glyceraldehyde 3-phosphate in the cytosol. Fructose-Bisphosphate Aldolase (EC 4.1.2.13), encoded by 1158488.3.1218_5.peg or 1158488.3.1693_4.peg.
- Dihydroxyacetone phosphate ⇌ Glyceraldehyde 3-phosphate in the cytosol. Triose-Phosphate Isomerase (EC 5.3.1.1), encoded by 1158488.3.2543_45.peg.
- Glyceraldehyde 3-phosphate + Nicotinamide adenine dinucleotide + hydrogenphosphate ⇌ 3-Phospho-D-glyceroyl phosphate + proton + Nicotinamide adenine dinucleotide - reduced in the cytosol. Glyceraldehyde-3-Phosphate Dehydrogenase (EC 1.2.1.12, 1.2.1.59), no gene assigned.
- 3-Phospho-D-glyceroyl phosphate + Water → 3-Phospho-D-glycerate + proton + hydrogenphosphate in the cytosol. Acylphosphatase (EC 3.6.1.7), encoded by U7U_RS06550.
- 3-Phospho-D-glycerate + ATP ⇌ 3-Phospho-D-glyceroyl phosphate + ADP in the cytosol. Phosphoglycerate Kinase (EC 2.7.2.3), encoded by 1158488.3.2542_30.peg.
- Glyceraldehyde 3-phosphate + Nicotinamide adenine dinucleotide phosphate + hydrogenphosphate ⇌ 3-Phospho-D-glyceroyl phosphate + proton + Nicotinamide adenine dinucleotide phosphate - reduced in the cytosol. D-Glyceraldehyde-3-phosphate:NADP+ oxidoreductase(phosphorylating) (EC 1.2.1.13, 1.2.1.59), encoded by 1158488.3.1030_12.peg or 1158488.3.798_15.peg.
- D-Glycerate 2-phosphate ⇌ 3-Phospho-D-glycerate in the cytosol. Phosphoglycerate Mutase (EC 5.4.2.1, 5.4.2.11, 5.4.2.12), encoded by 1158488.3.1506_33.peg or 1158488.3.2544_34.peg.
- D-Fructose 1,6-bisphosphate + Water → D-Fructose 6-phosphate + hydrogenphosphate in the cytosol. Fructose-Bisphosphatase (EC 3.1.3.11), encoded by 1158488.3.1601_9.peg.
- D-Glucose 6-phosphate ⇌ D-Fructose 6-phosphate in the cytosol. Glucose-6-Phosphate Isomerase (EC 5.3.1.9), encoded by 1158488.3.45_27.peg.
- D-Glucose 1-phosphate ⇌ D-Glucose 6-phosphate in the cytosol. Phosphoglucomutase (EC 5.4.2.2, 5.4.2.5, 5.4.2.8), no gene assigned.
- Water + Salicin 6-phosphate → 2-(Hydroxymethyl)phenol + beta-D-glucose 6-phosphate in the cytosol. Salicin 6 phosphate glucohydrolase (EC 3.2.1.86), encoded by U7U_RS14325.
- Arbutin 6-phosphate + Water → D-Glucose 6-phosphate + Hydroquinone in the cytosol. Arbutin 6-phosphate glucohydrolase (EC 3.2.1.86), encoded by U7U_RS14325.
- Arbutin 6-phosphate + Water → beta-D-glucose 6-phosphate + Hydroquinone in the cytosol. Arbutin 6-phosphate glucohydrolase (EC 3.2.1.86), encoded by U7U_RS14325.
- Ethanol + Nicotinamide adenine dinucleotide ⇌ Acetaldehyde + proton + Nicotinamide adenine dinucleotide - reduced in the cytosol. alcohol dehydrogenase (ethanol) (EC 1.1.1.1, 1.1.1.71), encoded by U7U_RS15895 or U7U_RS13745.
- Acetaldehyde + Water + Nicotinamide adenine dinucleotide → Acetate + 2 proton + Nicotinamide adenine dinucleotide - reduced in the cytosol. Aldehyde Dehydrogenase (Acetaldehyde, NAD) (EC 1.2.1.3, 1.2.1.5), encoded by U7U_RS09235 or U7U_RS10155.
- Acetate + ATP + Coenzyme A → Acetyl-CoA + AMP + Diphosphate in the cytosol. Acetyl Coenzyme A Synthetase (EC 6.2.1.1), encoded by U7U_RS08130.
- S-Acetyldihydrolipoamide + Coenzyme A ⇌ Acetyl-CoA + dihydrolipoamide in the cytosol. pyruvate dehydrogenase (dihydrolipoamide) reversible (EC 2.3.1.12), encoded by U7U_RS04875.
- dihydrolipoamide + Nicotinamide adenine dinucleotide → proton + lipoamide + Nicotinamide adenine dinucleotide - reduced in the cytosol. pyruvate dehydrogenase (dihydrolipoamide dehydrogenase) (EC 1.8.1.4), encoded by U7U_RS07100 or U7U_RS04880 or U7U_RS15840.
- Acetaldehyde + Thiamine diphosphate ⇌ Hydroxy ethyl Thiamin diphosphate in the cytosol. Thiamin diphosphate carboxylase, encoded by U7U_RS13940.
- D-Glyceraldehyde + Water + Nicotinamide adenine dinucleotide → D-glycerate + 2 proton + Nicotinamide adenine dinucleotide - reduced in the cytosol. aldehyde dehydrogenase D glyceraldehyde NAD, encoded by U7U_RS10155 or U7U_RS09235.
- 6-Phospho-beta-D-glucosyl-(1,4)-D-glucose + Water → D-Glucose 6-phosphate + D-glucose in the cytosol. 6-phospho-beta-glucosidase (EC 3.2.1.86), encoded by U7U_RS14325.
- beta D-glucose ⇌ D-glucose in the cytosol. aldose 1-epimerase (glucose), reversible (EC 5.1.3.3), encoded by U7U_RS11210.
- ATP + D-glucose → ADP + D-Glucose 6-phosphate + proton in the cytosol. Hexokinase (D-Glucose:ATP) (EC 2.7.1.1, 2.7.1.2), encoded by U7U_RS07240.
- D-Glycerate 2-phosphate ⇌ Water + Phosphoenolpyruvate in the cytosol. Enolase (EC 4.2.1.11), encoded by 1158488.3.2545_3.peg.
- ADP + proton + Phosphoenolpyruvate → ATP + Pyruvate in the cytosol. Pyruvate Kinase (EC 2.7.1.40), encoded by 1158488.3.808_36.peg.
- L-lactate + Nicotinamide adenine dinucleotide ⇌ proton + Nicotinamide adenine dinucleotide - reduced + Pyruvate in the cytosol. L-Lactate Dehydrogenase (EC 1.1.1.27), encoded by U7U_RS14200 or U7U_RS12505.
- ATP + D-Fructose 1-phosphate → ADP + D-Fructose 1,6-bisphosphate + proton in the cytosol. fructose-1-phosphate kinase (EC 2.7.1.56), encoded by U7U_RS10525 and U7U_RS16360.
- ATP + beta D-glucose → ADP + beta-D-glucose 6-phosphate + proton in the cytosol. ATPD-glucose 6-phosphotransferase (EC 2.7.1.1), encoded by U7U_RS07240.
- ATP + D-Tagatose 6-phosphate → ADP + proton + D-Tagatose 1,6-biphosphate in the cytosol. Phosphofructokinase (EC 2.7.1.11), encoded by (U7U_RS10525 and U7U_RS16360) or U7U_RS07965.

Genes: U7U_RS14325, U7U_RS08130, U7U_RS06550, U7U_RS15895, U7U_RS13745, U7U_RS09235, U7U_RS10155, 1158488.3.2545_3.peg, 1158488.3.1218_5.peg, 1158488.3.1693_4.peg, 1158488.3.1601_9.peg, U7U_RS10525, U7U_RS16360, U7U_RS04225, U7U_RS11210, 1158488.3.1030_12.peg, 1158488.3.798_15.peg, U7U_RS07240, U7U_RS14200, U7U_RS12505, U7U_RS04875, U7U_RS07100, U7U_RS04880, U7U_RS15840, 1158488.3.809_22.peg, U7U_RS07965, 1158488.3.45_27.peg, 1158488.3.2542_30.peg, 1158488.3.1506_33.peg, 1158488.3.2544_34.peg, 1158488.3.808_36.peg, U7U_RS13940, 1158488.3.2543_45.peg

Subsystem: Glycolysis/gluconeogenesis